One subsystem of AGORA2 Escherichia coli DEC6E, a genome-scale metabolic model of Escherichia coli DEC6E, version 2.01: 5 reactions and 7 genes.

reaction | equation | compartment | EC | gene rule | PMID
Carnityl-CoA dehydratse | L-Carnitinyl-CoA <=> crotonobetainyl-CoA + H2O | cytosol | 4.2.1.149 | BB92_RS00250 or WP_001295419.1 | -
2,3-dihydroxybenzoate adenylate synthase | 2,3-Dihydroxybenzoate + ATP + H+ => (2,3-Dihydroxybenzoyl)adenylate + Diphosphate | cytosol | 2.7.7.58 | BB92_RS20360 | -
NADPH protein-disulfide oxidoreductase | NADP+ + Protein dithiol <=> H+ + NADPH + Protein disulfide | cytosol | - | BB92_RS01710 | -
triphosphoribosyl-dephospho-CoA synthase | ATP + Dephospho-CoA + H+ <=> Adenine + 2-(5-triphosphoribosyl)-3-dephospho-CoA | cytosol | - | BB92_RS09915 or WP_001295473.1 | -
Peptide-methionine thioredoxin-disulfide S-oxidoreductase | H2O + Peptide-L-methionine + Oxidized thioredoxin <=> Peptide-L-methionine (R)-S-oxide + Reduced thioredoxin | cytosol | - | BB92_RS13570 | -

Genes: BB92_RS00250, WP_001295419.1, BB92_RS20360, BB92_RS01710, BB92_RS09915, WP_001295473.1, BB92_RS13570

Subsystem: Others